Pathway: Nucleotide excision repair - Chryseobacterium sp.
KEGG pathway chra03420
Organism: Chryseobacterium sp. (Prokaryotes > Bacteria > Bacteroidota > Chryseobacterium)
Projected from a reference pathway through KEGG orthologs, so not all of it need apply to this organism.
Only part of this genome's gene assignments is listed here.
Class: Genetic Information Processing > Replication and repair

Genes
  ligA (F7R58_02770): NAD-dependent DNA ligase LigA [K01972; EC 6.5.1.2]
  polA (F7R58_02715): DNA polymerase I [K02335; EC 2.7.7.7]
  F7R58_02690: AAA family ATPase [K03657; EC 5.6.2.4]
  uvrA (F7R58_05065): excinuclease ABC subunit A [K03701]
  uvrA (F7R58_06620): excinuclease ABC subunit A [K03701]
  uvrB (F7R58_12120): excinuclease ABC subunit B [K03702]
  uvrC (F7R58_02675): excinuclease ABC subunit C [K03703]
  mfd (F7R58_01030): transcription-repair coupling factor [K03723; EC 5.6.2.4]
